Pathway: Metabolic pathways - Anolis carolinensis (green anole) (part 5 of 13)
KEGG pathway acs01100
Organism: Anolis carolinensis (green anole) (Eukaryotes > Animals > Reptiles > Squamata)
The steps and any description are KEGG's general ones. This genome's genes are matched to them by orthology.

Cholecalciferol biosynthesis (module M00103, complete in this genome)
2) Vitamin D3 <=> Calcidiol. Calcidiol + [Oxidized NADPH---hemoprotein reductase] + H2O <=> Vitamin D3 + [Reduced NADPH---hemoprotein reductase] + Oxygen (R03611, EC 1.14.14.24). Catalysed by vitamin D 25-hydroxylase: 100556624.
3) Calcidiol <=> Calcitriol. Calcidiol + 2 Reduced adrenal ferredoxin + 2 H+ + Oxygen <=> Calcitriol + Oxidized adrenal ferredoxin + H2O (R03610, EC 1.14.15.18). Catalysed by calcidiol 1-monooxygenase (25-hydroxyvitamin D3 1alpha-hydroxylase): 100559713.

Sphingosine degradation (module M00100, complete in this genome)
1) Sphingosine <=> Sphingosine 1-phosphate. Sphingosine + ATP <=> Sphingosine 1-phosphate + ADP (R01926, EC 2.7.1.91). Catalysed by sphingosine kinase: sphk1 (100553167), sphk2 (100553460).
2) Sphingosine 1-phosphate <=> Ethanolamine phosphate. Sphingosine 1-phosphate <=> Ethanolamine phosphate + Hexadecenal (R06516, EC 4.1.2.27). Catalysed by sphinganine-1-phosphate aldolase: sgpl1 (100565427).

Glycosphingolipid biosynthesis, globo-series, LacCer => Gb4Cer (module M00068, complete in this genome)
1) Lactosylceramide <=> Globotriaosylceramide. UDP-D-galactose + Lactosylceramide <=> UDP + Globotriaosylceramide (R05960, EC 2.4.1.228). Catalysed by lactosylceramide 4-alpha-galactosyltransferase: a4galt (100558212).
2) Globotriaosylceramide <=> Globoside. UDP-N-acetyl-D-galactosamine + Globotriaosylceramide <=> UDP + Globoside (R05962, EC 2.4.1.79). Catalysed by galactosylgalactosylglucosylceramide beta-D-acetylgalactosaminyltransferase: b3galnt1 (100564179).

Glycosphingolipid biosynthesis, lacto-series, LacCer => Lc4Cer (module M00070, complete in this genome)
1) Lactosylceramide <=> Lc3Cer. UDP-N-acetyl-D-glucosamine + Lactosylceramide <=> UDP + Lc3Cer (R05971, EC 2.4.1.206). Catalysed by beta-1,3-N-acetylglucosaminyltransferase 5: b3gnt5 (100560177).
2) Lc3Cer <=> Lc4Cer. UDP-D-galactose + Lc3Cer <=> UDP + Lc4Cer (R06006, EC 2.4.1.86). Catalysed by beta-1,3-galactosyltransferase 5: 100553306, b3galt5 (100553503), b3galt5 (103278362); beta-1,3-galactosyltransferase 1: b3galt1 (100562203); beta-1,3-galactosyltransferase 2: 100556689, b3galt2 (100562695).

Glycogen degradation, glycogen => glucose-6P (module M00855, complete in this genome)
1) Starch <=> D-Glucose 1-phosphate. Starch + Orthophosphate <=> Amylose + D-Glucose 1-phosphate (R02111, EC 2.4.1.1). Catalysed by glycogen phosphorylase: pygm (100553610), pygl (100554262), pygb (100560426); glycogen debranching enzyme: agl (100565632).
2) D-Glucose 1-phosphate <=> D-Glucose 6-phosphate (R08639, EC 5.4.2.2). Catalysed by phosphoglucomutase: pgm1.

GDP-L-Fuc biosynthesis, GDP-Man => GDP-L-Fuc (module M01016, complete in this genome)
1) GDP-mannose <=> GDP-4-dehydro-6-deoxy-D-mannose. GDP-mannose <=> GDP-4-dehydro-6-deoxy-D-mannose + H2O (R00888, EC 4.2.1.47). Catalysed by GDPmannose 4,6-dehydratase: gmds (100552411).
2) GDP-4-dehydro-6-deoxy-D-mannose <=> GDP-L-fucose. GDP-L-fucose + NADP+ <=> GDP-4-dehydro-6-deoxy-D-mannose + NADPH + H+ (R05692, EC 1.1.1.271). Catalysed by GDP-L-fucose synthase: gfus (100566638).

GDP-L-Fuc biosynthesis, L-Fuc => GDP-L-Fuc (module M01001, complete in this genome)
1) L-Fucose <=> L-Fucose 1-phosphate. ATP + L-Fucose <=> ADP + L-Fucose 1-phosphate (R03161, EC 2.7.1.52). Catalysed by fucokinase: fcsk (100558701).
2) L-Fucose 1-phosphate <=> GDP-L-fucose. GTP + L-Fucose 1-phosphate <=> Diphosphate + GDP-L-fucose (R01951, EC 2.7.7.30). Catalysed by fucose-1-phosphate guanylyltransferase: fpgt (103279374).

Bile acid biosynthesis, cholesterol => cholate/chenodeoxycholate (module M00104, partly present)
1) Cholesterol <=> 7alpha-Hydroxycholesterol. Cholesterol + Oxygen + [Reduced NADPH---hemoprotein reductase] <=> 7alpha-Hydroxycholesterol + [Oxidized NADPH---hemoprotein reductase] + H2O (R01463, EC 1.14.14.23). Catalysed by cholesterol 7alpha-monooxygenase: 100562614.
2) 7alpha-Hydroxycholesterol <=> 7alpha-Hydroxycholest-4-en-3-one. 7alpha-Hydroxycholesterol + NAD+ <=> 7alpha-Hydroxycholest-4-en-3-one + NADH + H+ (R04263, EC 1.1.1.181). Catalysed by cholest-5-ene-3beta,7alpha-diol 3beta-dehydrogenase: hsd3b7 (100555869).
3) 7alpha-Hydroxycholest-4-en-3-one <=> 4-Cholesten-7alpha,12alpha-diol-3-one. 7alpha-Hydroxycholest-4-en-3-one + [Reduced NADPH---hemoprotein reductase] + Oxygen <=> 4-Cholesten-7alpha,12alpha-diol-3-one + [Oxidized NADPH---hemoprotein reductase] + H2O (R04826, EC 1.14.14.139). Catalysed by sterol 12-alpha-hydroxylase: 100551676, 100551876, 100562756, 100562953, 100565509, 100565705, 100565905, 100566106.
4) 4-Cholesten-7alpha,12alpha-diol-3-one <=> 7alpha,12alpha-Dihydroxy-5beta-cholestan-3-one. 7alpha,12alpha-Dihydroxy-5beta-cholestan-3-one + NADP+ <=> 4-Cholesten-7alpha,12alpha-diol-3-one + NADPH + H+ (R04823, EC 1.3.1.3). Catalysed by 3-oxo-5-beta-steroid 4-dehydrogenase: akr1d1 (100555605).
5) 7alpha,12alpha-Dihydroxy-5beta-cholestan-3-one <=> 3alpha,7alpha,12alpha-Trihydroxy-5beta-cholestane. Reaction R04824 or R04825. No gene is listed for this step.
6) 3alpha,7alpha,12alpha-Trihydroxy-5beta-cholestane <=> 3alpha,7alpha,12alpha,26-Tetrahydroxy-5beta-cholestane. 3alpha,7alpha,12alpha-Trihydroxy-5beta-cholestane + Oxygen + 2 H+ + 2 Reduced adrenal ferredoxin <=> 3alpha,7alpha,12alpha,26-Tetrahydroxy-5beta-cholestane + H2O + 2 Oxidized adrenal ferredoxin (R04807, EC 1.14.15.15). Catalysed by cholestanetriol 26-monooxygenase: 100565025.
7) 3alpha,7alpha,12alpha,26-Tetrahydroxy-5beta-cholestane <=> 3alpha,7alpha,12alpha-Trihydroxy-5beta-cholestan-26-al (R08759, EC 1.14.15.15). Catalysed by cholestanetriol 26-monooxygenase: 100565025.
8) 3alpha,7alpha,12alpha-Trihydroxy-5beta-cholestan-26-al <=> 3alpha,7alpha,12alpha-Trihydroxy-5beta-cholestanoate. 3alpha,7alpha,12alpha-Trihydroxy-5beta-cholestan-26-al + Oxygen + 2 H+ + 2 Reduced adrenal ferredoxin <=> 3alpha,7alpha,12alpha-Trihydroxy-5beta-cholestanoate + H2O + 2 Oxidized adrenal ferredoxin (R08761, EC 1.14.15.15). Catalysed by cholestanetriol 26-monooxygenase: 100565025.
9) 3alpha,7alpha,12alpha-Trihydroxy-5beta-cholestanoate <=> (25R)-3alpha,7alpha,12alpha-Trihydroxy-5beta-cholestan-26-oyl-CoA. Reaction R08733. No gene is listed for this step.
10) (25R)-3alpha,7alpha,12alpha-Trihydroxy-5beta-cholestan-26-oyl-CoA <=> (25S)-3alpha,7alpha,12alpha-Trihydroxy-5beta-cholestan-26-oyl-CoA. Reaction R08734. No gene is listed for this step.
11) (25S)-3alpha,7alpha,12alpha-Trihydroxy-5beta-cholestan-26-oyl-CoA <=> (24E)-3alpha,7alpha,12alpha-Trihydroxy-5beta-cholest-24-enoyl-CoA. Reaction R08735 (acox2), as in step 1 of module M00862.
12) (24E)-3alpha,7alpha,12alpha-Trihydroxy-5beta-cholest-24-enoyl-CoA <=> (24R,25R)-3alpha,7alpha,12alpha,24-Tetrahydroxy-5beta-cholestanoyl-CoA. Reaction R04813 (hsd17b4), as in step 2 of module M00862.
13) (24R,25R)-3alpha,7alpha,12alpha,24-Tetrahydroxy-5beta-cholestanoyl-CoA <=> 3alpha,7alpha,12alpha-Trihydroxy-5beta-24-oxocholestanoyl-CoA. Reaction R04812 (hsd17b4), as in step 3 of module M00862.
14) 3alpha,7alpha,12alpha-Trihydroxy-5beta-24-oxocholestanoyl-CoA <=> Choloyl-CoA. Reaction R03719 (scp2), as in step 4 of module M00862.
15) Choloyl-CoA <=> Cholic acid. Choloyl-CoA + H2O <=> Cholic acid + CoA (R07296, EC 3.1.2.27). Catalysed by bile acid-CoA:amino acid N-acyltransferase: baat (100566890); acyl-CoA thioesterase 8: acot8 (100554009).
16) From the product of step 2: 7alpha-Hydroxycholest-4-en-3-one <=> 7alpha-Hydroxy-5beta-cholestan-3-one. 7alpha-Hydroxy-5beta-cholestan-3-one + NADP+ <=> 7alpha-Hydroxycholest-4-en-3-one + NADPH + H+ (R04817, EC 1.3.1.3). Catalysed by 3-oxo-5-beta-steroid 4-dehydrogenase: akr1d1.
17) 7alpha-Hydroxy-5beta-cholestan-3-one <=> 3alpha,7alpha-Dihydroxy-5beta-cholestane. Reaction R04818 or R04819. No gene is listed for this step.
18) 3alpha,7alpha-Dihydroxy-5beta-cholestane <=> 3alpha,7alpha,26-Trihydroxy-5beta-cholestane. 3alpha,7alpha-Dihydroxy-5beta-cholestane + Oxygen + 2 H+ + 2 Reduced adrenal ferredoxin <=> 3alpha,7alpha,26-Trihydroxy-5beta-cholestane + H2O + 2 Oxidized adrenal ferredoxin (R04806, EC 1.14.15.15). Catalysed by cholestanetriol 26-monooxygenase: 100565025.
19) 3alpha,7alpha,26-Trihydroxy-5beta-cholestane <=> 3alpha,7alpha-Dihydroxy-5beta-cholestan-26-al (R08758, EC 1.14.15.15). Catalysed by cholestanetriol 26-monooxygenase: 100565025.
20) 3alpha,7alpha-Dihydroxy-5beta-cholestan-26-al <=> 3alpha,7alpha-Dihydroxy-5beta-cholestanate. 3alpha,7alpha-Dihydroxy-5beta-cholestan-26-al + Oxygen + 2 H+ + 2 Reduced adrenal ferredoxin <=> 3alpha,7alpha-Dihydroxy-5beta-cholestanate + H2O + 2 Oxidized adrenal ferredoxin (R08760, EC 1.14.15.15). Catalysed by cholestanetriol 26-monooxygenase: 100565025.
21) 3alpha,7alpha-Dihydroxy-5beta-cholestanate <=> (25R)-3alpha,7alpha-Dihydroxy-5beta-cholestanoyl-CoA. Reaction R08738. No gene is listed for this step.
22) (25R)-3alpha,7alpha-Dihydroxy-5beta-cholestanoyl-CoA <=> (25S)-3alpha,7alpha-Dihydroxy-5beta-cholestanoyl-CoA. Reaction R08739. No gene is listed for this step.
23) (25S)-3alpha,7alpha-Dihydroxy-5beta-cholestanoyl-CoA <=> (24E)-3alpha,7alpha-Dihydroxy-5beta-cholest-24-enoyl-CoA. Reaction R08740 (acox2), as in step 5 of module M00862.
24) (24E)-3alpha,7alpha-Dihydroxy-5beta-cholest-24-enoyl-CoA <=> (24R,25R)-3alpha,7alpha,24-Trihydroxy-5beta-cholestanoyl-CoA. Reaction R04809 (hsd17b4), as in step 6 of module M00862.
25) (24R,25R)-3alpha,7alpha,24-Trihydroxy-5beta-cholestanoyl-CoA <=> 3alpha,7alpha-Dihydroxy-5beta-24-oxocholestanoyl-CoA. Reaction R04810 (hsd17b4), as in step 7 of module M00862.
26) 3alpha,7alpha-Dihydroxy-5beta-24-oxocholestanoyl-CoA <=> Chenodeoxycholoyl-CoA. Reaction R04811 (scp2), as in step 8 of module M00862.
27) Chenodeoxycholoyl-CoA <=> Chenodeoxycholate. Chenodeoxycholate + CoA <=> Chenodeoxycholoyl-CoA + H2O (R03974, EC 3.1.2.27). Catalysed by bile acid-CoA:amino acid N-acyltransferase: baat; acyl-CoA thioesterase 8: acot8.

Citrate cycle (TCA cycle, Krebs cycle) (module M00009, partly present)
1) Acetyl-CoA + Oxaloacetate <=> Citrate. Reaction R00351 (cs), as in step 1 of module M00010.
2) Citrate <=> Isocitrate. Reaction R01325 (aco1, aco2), as in step 2 of module M00010. Then: Reaction R01900 (aco1, aco2), as in step 2 of module M00010. Alternatively: Reaction R01324 (aco1, aco2), as in step 2 of module M00010.
3) Isocitrate <=> 2-Oxoglutarate. Reaction R01899 (idh2, idh1), as in step 3 of module M00010. Then: Reaction R00268 (idh2, idh1), as in step 3 of module M00010. Alternatively: Reaction R00267 (idh2, idh1), as in step 3 of module M00010. Alternatively: Reaction R00709 (idh3b, idh3a, idh3g), as in step 3 of module M00010.
4) 2-Oxoglutarate + Enzyme N6-(lipoyl)lysine => [Dihydrolipoyllysine-residue succinyltransferase] S-succinyldihydrolipoyllysine. 2-Oxoglutarate + Thiamin diphosphate <=> 3-Carboxy-1-hydroxypropyl-ThPP + CO2 (R00621, EC 1.2.4.2). Catalysed by 2-oxoglutarate dehydrogenase E1 component: ogdh (100554697), ogdhl (100559079). Then: 3-Carboxy-1-hydroxypropyl-ThPP + Enzyme N6-(lipoyl)lysine <=> [Dihydrolipoyllysine-residue succinyltransferase] S-succinyldihydrolipoyllysine + Thiamin diphosphate (R03316, EC 1.2.4.2). Catalysed by 2-oxoglutarate dehydrogenase E1 component: ogdh, ogdhl. Alternatively: 2-Oxoglutarate + Enzyme N6-(lipoyl)lysine <=> [Dihydrolipoyllysine-residue succinyltransferase] S-succinyldihydrolipoyllysine + CO2 (R01700, EC 1.2.4.2). Catalysed by 2-oxoglutarate dehydrogenase E1 component: ogdh, ogdhl.
5) [Dihydrolipoyllysine-residue succinyltransferase] S-succinyldihydrolipoyllysine => Succinyl-CoA + Enzyme N6-(dihydrolipoyl)lysine. Succinyl-CoA + Enzyme N6-(dihydrolipoyl)lysine <=> CoA + [Dihydrolipoyllysine-residue succinyltransferase] S-succinyldihydrolipoyllysine (R02570, EC 2.3.1.61). Catalysed by 2-oxoglutarate dehydrogenase E2 component (dihydrolipoamide succinyltransferase): dlst.
6) Enzyme N6-(dihydrolipoyl)lysine <=> Enzyme N6-(lipoyl)lysine. Reaction R07618 (dld), as in step 7 of module M00032.
7) Succinyl-CoA <=> Succinate. GTP + Succinate + CoA <=> GDP + Orthophosphate + Succinyl-CoA (R00432, EC 6.2.1.4). Catalysed by succinyl-CoA synthetase alpha subunit: suclg1 (100559792); succinyl-CoA synthetase beta subunit: 100554324, 100554522, suclg2 (100555196), sucla2 (100561742). Alternatively: ITP + Succinate + CoA <=> IDP + Orthophosphate + Succinyl-CoA (R00727, EC 6.2.1.4). Catalysed by succinyl-CoA synthetase alpha subunit: suclg1; succinyl-CoA synthetase beta subunit: 100554324, 100554522, suclg2, sucla2.
8) Succinate <=> Fumarate. Quinone + Succinate <=> Hydroquinone + Fumarate (R02164, EC 1.3.5.1). Catalysed by succinate dehydrogenase (ubiquinone) flavoprotein subunit: sdha (100551545); succinate dehydrogenase (ubiquinone) iron-sulfur subunit: sdhb (100556555); succinate dehydrogenase (ubiquinone) cytochrome b560 subunit: sdhc (100562191).
9) Fumarate <=> (S)-Malate. (S)-Malate <=> Fumarate + H2O (R01082, EC 4.2.1.2). Catalysed by fumarate hydratase, class II: fh (100551741).
10) (S)-Malate <=> Oxaloacetate. (S)-Malate + NAD+ <=> Oxaloacetate + NADH + H+ (R00342, EC 1.1.1.37). Catalysed by malate dehydrogenase: mdh1 (100553622); malate dehydrogenase: mdh2 (100563761).

Pentose phosphate pathway (Pentose phosphate cycle) (module M00004, partly present)
1) beta-D-Glucose 6-phosphate <=> D-Glucono-1,5-lactone 6-phosphate. beta-D-Glucose 6-phosphate + NADP+ <=> D-Glucono-1,5-lactone 6-phosphate + NADPH + H+ (R02736, EC 1.1.1.363, 1.1.1.49). Catalysed by glucose-6-phosphate 1-dehydrogenase: g6pd (100555323); hexose-6-phosphate dehydrogenase: h6pd (100551772). Alternatively: beta-D-Glucose 6-phosphate + NAD+ <=> D-Glucono-1,5-lactone 6-phosphate + NADH + H+ (R10907, EC 1.1.1.363). Catalysed by glucose-6-phosphate 1-dehydrogenase: g6pd.
2) D-Glucono-1,5-lactone 6-phosphate <=> 6-Phospho-D-gluconate. D-Glucono-1,5-lactone 6-phosphate + H2O <=> 6-Phospho-D-gluconate (R02035, EC 3.1.1.31). Catalysed by 6-phosphogluconolactonase: 100552370, pgls (100556718); hexose-6-phosphate dehydrogenase: h6pd.
3) 6-Phospho-D-gluconate <=> D-Ribulose 5-phosphate. Reaction R01528 or R10221. No gene is listed for this step.
4) D-Ribulose 5-phosphate <=> D-Xylulose 5-phosphate. Reaction R01529 (rpe), as in step 4 of module M00007.
5) From the product of step 3: D-Ribulose 5-phosphate <=> D-Ribose 5-phosphate. Reaction R01056 (rpia), as in step 5 of module M00007.
6) D-Ribose 5-phosphate + D-Xylulose 5-phosphate <=> Sedoheptulose 7-phosphate + D-Glyceraldehyde 3-phosphate. Reaction R01641 (tktl1, tkt), as in step 3 of module M00007.
7) Sedoheptulose 7-phosphate + D-Glyceraldehyde 3-phosphate <=> D-Erythrose 4-phosphate + D-Fructose 6-phosphate. Reaction R08575 (taldo1), as in step 2 of module M00007.
8) D-Erythrose 4-phosphate + D-Xylulose 5-phosphate <=> D-Fructose 6-phosphate + D-Glyceraldehyde 3-phosphate. Reaction R01067 (tktl1, tkt), as in step 1 of module M00007.
9) D-Fructose 6-phosphate <=> alpha-D-Glucose 6-phosphate. Reaction R13199 (gpi), as in step 2 of module M00001.
10) alpha-D-Glucose 6-phosphate <=> beta-D-Glucose 6-phosphate (R02739, EC 5.3.1.9). Catalysed by glucose-6-phosphate isomerase: gpi.

Photorespiration (module M00532, partly present)
1) D-Ribulose 1,5-bisphosphate <=> 2-Phosphoglycolate + 3-Phospho-D-glycerate. Reaction R03140. No gene is listed for this step.
2) 2-Phosphoglycolate <=> Glycolate. 2-Phosphoglycolate + H2O <=> Glycolate + Orthophosphate (R01334, EC 3.1.3.18). Catalysed by phosphoglycolate phosphatase: pgp (100552558).
3) Glycolate + Oxygen <=> Glyoxylate + Hydrogen peroxide (R00475, EC 1.1.3.15). Catalysed by (S)-2-hydroxy-acid oxidase: hao2 (100558810), hao1 (100567243).
4) Hydrogen peroxide => Oxygen. 2 Hydrogen peroxide <=> Oxygen + 2 H2O (R00009, EC 1.11.1.6). Catalysed by catalase: 100564271, 100564467, cat (100566382), 103279986.
5) From the product of step 3: Glyoxylate + L-Glutamate <=> 2-Oxoglutarate + Glycine. Glycine + 2-Oxoglutarate <=> Glyoxylate + L-Glutamate (R00372, EC 2.6.1.44). Catalysed by alanine-glyoxylate transaminase / (R)-3-amino-2-methylpropionate-pyruvate transaminase: agxt2 (100565387); alanine-glyoxylate transaminase / serine-glyoxylate transaminase / serine-pyruvate transaminase: agxt (100559450).
Alternative to step 5: Glyoxylate <=> Glycine. L-Alanine + Glyoxylate <=> Pyruvate + Glycine (R00369, EC 2.6.1.44). Catalysed by alanine-glyoxylate transaminase / (R)-3-amino-2-methylpropionate-pyruvate transaminase: agxt2; alanine-glyoxylate transaminase / serine-glyoxylate transaminase / serine-pyruvate transaminase: agxt.
6) Glycine <=> L-Serine. Reaction R00945 (shmt1, shmt2), as in step 1 of module M00141.
7) L-Serine + Glyoxylate <=> Hydroxypyruvate + Glycine (R00588, EC 2.6.1.45). Catalysed by alanine-glyoxylate transaminase / serine-glyoxylate transaminase / serine-pyruvate transaminase: agxt.
8) Hydroxypyruvate <=> D-Glycerate. D-Glycerate + NAD+ <=> Hydroxypyruvate + NADH + H+ (R01388, EC 1.1.1.81). Catalysed by glyoxylate/hydroxypyruvate reductase: grhpr (100558748). Alternatively: D-Glycerate + NADP+ <=> Hydroxypyruvate + NADPH + H+ (R01392, EC 1.1.1.79, 1.1.1.81). Catalysed by glyoxylate/hydroxypyruvate reductase: grhpr.
9) D-Glycerate <=> 3-Phospho-D-glycerate. Reaction R01514. No gene is listed for this step.
10) From the product of step 7: Glycine <=> Ammonia. Reaction R01221 (gldc, dld, amt, 100565290, gcsh), as in step 4 of module M00621.

Tetrahydrofolate biosynthesis, GTP => THF (module M00126, partly present)
1) GTP <=> Formamidopyrimidine nucleoside triphosphate. Reaction R00428 (gch1), as in step 1 of module M00842.
2) Formamidopyrimidine nucleoside triphosphate <=> 2,5-Diaminopyrimidine nucleoside triphosphate. Reaction R05046 (gch1), as in step 2 of module M00842.
3) 2,5-Diaminopyrimidine nucleoside triphosphate <=> 2,5-Diamino-6-(5'-triphosphoryl-3',4'-trihydroxy-2'-oxopentyl)-amino-4-oxopyrimidine. Reaction R05048 (gch1), as in step 3 of module M00842.
4) 2,5-Diamino-6-(5'-triphosphoryl-3',4'-trihydroxy-2'-oxopentyl)-amino-4-oxopyrimidine <=> 7,8-Dihydroneopterin 3'-triphosphate. Reaction R04639 (gch1), as in step 4 of module M00842.
5) 7,8-Dihydroneopterin 3'-triphosphate <=> Dihydroneopterin phosphate. Reaction R04638. No gene is listed for this step.
6) Dihydroneopterin phosphate <=> 7,8-Dihydroneopterin. Reaction R04621. No gene is listed for this step.
Alternative to steps 5-6: 7,8-Dihydroneopterin 3'-triphosphate <=> 7,8-Dihydroneopterin. 7,8-Dihydroneopterin 3'-triphosphate + 3 H2O <=> 7,8-Dihydroneopterin + 3 Orthophosphate (R04620, EC 3.1.3.1). Catalysed by alkaline phosphatase: alpi (100566185), 100566385, alpl (100566716).
7) 7,8-Dihydroneopterin <=> 6-(Hydroxymethyl)-7,8-dihydropterin. Reaction R03504. No gene is listed for this step.
8) 6-(Hydroxymethyl)-7,8-dihydropterin <=> 6-Hydroxymethyl-7,8-dihydropterin diphosphate. Reaction R03503. No gene is listed for this step.
9) From the product of step 7: 6-(Hydroxymethyl)-7,8-dihydropterin <=> Dihydropteroate. Reaction R03066. No gene is listed for this step.
10) From the product of step 8: 6-Hydroxymethyl-7,8-dihydropterin diphosphate <=> Dihydropteroate. Reaction R03067. No gene is listed for this step.
11) Dihydropteroate <=> Dihydrofolate. ATP + Dihydropteroate + L-Glutamate <=> ADP + Orthophosphate + Dihydrofolate (R02237, EC 6.3.2.17). Catalysed by folylpolyglutamate synthase: fpgs (100552760).
12) Dihydrofolate <=> Tetrahydrofolate. Tetrahydrofolate + NAD+ <=> Dihydrofolate + NADH + H+ (R00936, EC 1.5.1.3). Catalysed by dihydrofolate reductase: dhfr (100559043). Alternatively: Tetrahydrofolate + NADP+ <=> Dihydrofolate + NADPH + H+ (R00939, EC 1.5.1.3). Catalysed by dihydrofolate reductase: dhfr.

N-glycan biosynthesis, complex type (module M00075, partly present)
1) (GlcNAc)3 (Man)5 (Asn)1 <=> (GlcNAc)3 (Man)3 (Asn)1. G00013 + 2 H2O <=> G00014 + 2 alpha-D-Mannose (R05984, EC 3.2.1.114). Catalysed by alpha-mannosidase II: man2a1 (100555933), man2a2 (100568077).
2) (GlcNAc)3 (Man)3 (Asn)1 <=> (GlcNAc)4 (Man)3 (Asn)1. Reaction R05985. No gene is listed for this step.
3) (GlcNAc)4 (Man)3 (Asn)1 <=> (GlcNAc)5 (Man)3 (Asn)1. UDP-N-acetyl-D-glucosamine + G00015 <=> UDP + G00019 (R05986, EC 2.4.1.144). Catalysed by beta-1,4-mannosyl-glycoprotein beta-1,4-N-acetylglucosaminyltransferase: mgat3 (100564985).
4) From the product of step 2: (GlcNAc)4 (Man)3 (Asn)1 <=> (GlcNAc)5 (Man)3 (Asn)1. UDP-N-acetyl-D-glucosamine + G00015 <=> UDP + G00020 (R05987, EC 2.4.1.145). Catalysed by alpha-1,3-mannosylglycoprotein beta-1,4-N-acetylglucosaminyltransferase A/B: mgat4a (100552582), mgat4b (100565033), mgat4d (100567983).
5) (GlcNAc)5 (Man)3 (Asn)1 <=> (GlcNAc)6 (Man)3 (Asn)1. UDP-N-acetyl-D-glucosamine + G00020 <=> UDP + G00021 (R05991, EC 2.4.1.155). Catalysed by alpha-1,3(6)-mannosylglycoprotein beta-1,6-N-acetyl-glucosaminyltransferase: mgat5 (100566008); mannosyl alpha-1,6-glycoprotein beta-1,6-N-acetyl-glucosaminyltransferase, isozyme B: mgat5b (100558987).
6) (GlcNAc)6 (Man)3 (Asn)1 <=> (GlcNAc)7 (Man)3 (Asn)1. UDP-N-acetyl-D-glucosamine + G00021 <=> UDP + G00022 (R05992, EC 2.4.1.201). Catalysed by alpha-1,3-mannosylglycoprotein beta-1,4-N-acetylglucosaminyltransferase C: 100556708, mgat4c (100561638), 100562892.
7) From the product of step 2: (GlcNAc)4 (Man)3 (Asn)1 <=> Core fucose. GDP-L-fucose + G00015 <=> GDP + Core fucose (R05988, EC 2.4.1.68). Catalysed by glycoprotein 6-alpha-L-fucosyltransferase: fut8 (100553032).
8) Core fucose <=> (Gal)2 (GlcNAc)4 (LFuc)1 (Man)3 (Asn)1. 2 UDP-D-galactose + Core fucose <=> 2 UDP + G00017 (R05989, EC 2.4.1.38). Catalysed by beta-1,4-galactosyltransferase 1: b4galt1 (100561064); beta-1,4-galactosyltransferase 2: b4galt2 (100557558); beta-1,4-galactosyltransferase 3: 100553459, 100557158, b4galt3 (100558708).
9) (Gal)2 (GlcNAc)4 (LFuc)1 (Man)3 (Asn)1 <=> DS 3. 2 CMP-N-acetylneuraminate + G00017 <=> 2 CMP + DS 3 (R05990, EC 2.4.3.1). Catalysed by beta-galactoside alpha-2,6-sialyltransferase (sialyltransferase 1): st6gal1 (100529109).

Ascorbate biosynthesis, animals, glucose-1P => ascorbate (module M00129, partly present)
1) D-Glucose 1-phosphate <=> UDP-glucose. Reaction R00289 (ugp2), as in step 3 of module M00549.
2) UDP-glucose <=> UDP-glucuronate. Reaction R00286 (ugdh), as in step 1 of module M00014.
3) UDP-glucuronate <=> beta-D-Glucuronoside. Reaction R01383 (100552049, 100560189, 100566109, 100566309), as in step 2 of module M00014.
4) beta-D-Glucuronoside <=> D-Glucuronate. Reaction R01478 (kl), as in step 3 of module M00014.
5) D-Glucuronate <=> L-Gulonate. Reaction R01481 (akr1a1), as in step 4 of module M00014.
6) L-Gulonate <=> L-Gulono-1,4-lactone. L-Gulono-1,4-lactone + H2O <=> L-Gulonate (R02933, EC 3.1.1.17). Catalysed by gluconolactonase: 100551599, rgn (100568168).
7) L-Gulono-1,4-lactone => Ascorbate. L-Gulono-1,4-lactone + Oxygen <=> L-xylo-Hexulonolactone + Hydrogen peroxide (R03184, EC 1.1.3.8). Catalysed by L-gulonolactone oxidase: 100564818. Then: Ascorbate <=> L-xylo-Hexulonolactone (R00647). Non-enzymatic. Alternatively: L-Gulono-1,4-lactone + Oxygen <=> Ascorbate + Hydrogen peroxide (R10053, EC 1.1.3.8). Catalysed by L-gulonolactone oxidase: 100564818.

GPI-anchor biosynthesis, core oligosaccharide (module M00065, partly present)
1) 1-Phosphatidyl-D-myo-inositol <=> (GlcNAc)1 (Ino-P)1. UDP-N-acetyl-D-glucosamine + 1-Phosphatidyl-D-myo-inositol <=> UDP + G00143 (R05916, EC 2.4.1.198). Catalysed by phosphatidylinositol N-acetylglucosaminyltransferase subunit A: piga (100563807); phosphatidylinositol N-acetylglucosaminyltransferase subunit H: pigh (100556599); phosphatidylinositol N-acetylglucosaminyltransferase subunit C: pigc (100563054); phosphatidylinositol N-acetylglucosaminyltransferase subunit Q: pigq (100552429); phosphatidylinositol N-acetylglucosaminyltransferase subunit P: pigp (100559585); dolichol phosphate-mannose biosynthesis regulatory protein: dpm2 (100555179); phosphatidylinositol N-acetylglucosaminyltransferase subunit Y: pigy (100562950).
2) (GlcNAc)1 (Ino-P)1 <=> (GlcN)1 (Ino-P)1. Reaction R05917. No gene is listed for this step.
3) (GlcN)1 (Ino-P)1 <=> (GlcN)1 (Ino(acyl)-P)1. Reaction R05918. No gene is listed for this step.
4) (GlcN)1 (Ino(acyl)-P)1 <=> (GlcN)1 (Ino(acyl)-P)1 (Man)1. Dolichyl phosphate D-mannose + G00145 <=> Dolichyl phosphate + G00146 (R05919, EC 2.4.1.-). Catalysed by GPI mannosyltransferase 1 subunit M: pigm (100554927); GPI mannosyltransferase 1 subunit X: pigx (100555131).
5) (GlcN)1 (Ino(acyl)-P)1 (Man)1 <=> (GlcN)1 (Ino(acyl)-P)1 (Man)2. G00146 + Dolichyl phosphate D-mannose <=> G13128 + Dolichyl phosphate (R12350, EC 2.4.1.-). Catalysed by GPI mannosyltransferase 2: pigv (100553470).
6) (GlcN)1 (Ino(acyl)-P)1 (Man)2 <=> (GlcN)1 (Ino(acyl)-P)1 (Man)2 (EtN)1 (P)1. G13128 + Phosphatidylethanolamine <=> G00148 + 1,2-Diacyl-sn-glycerol (R12351, EC 2.7.-.-). Catalysed by GPI ethanolamine phosphate transferase 1: pign (100558425).
7) (GlcN)1 (Ino(acyl)-P)1 (Man)2 (EtN)1 (P)1 <=> (GlcN)1 (Ino(acyl)-P)1 (Man)3 (EtN)1 (P)1. Dolichyl phosphate D-mannose + G00148 <=> Dolichyl phosphate + G00149 (R05922, EC 2.4.1.-). Catalysed by GPI mannosyltransferase 3: pigb (103282272).
8) (GlcN)1 (Ino(acyl)-P)1 (Man)3 (EtN)1 (P)1 <=> (GlcN)1 (Ino(acyl)-P)1 (Man)3 (EtN)2 (P)2. Phosphatidylethanolamine + G00149 <=> 1,2-Diacyl-sn-glycerol + G13044 (R08107, EC 2.7.-.-). Catalysed by GPI ethanolamine phosphate transferase 2/3 subunit F: pigf (100567314); GPI ethanolamine phosphate transferase 3 subunit O: pigo (100555305).
9) (GlcN)1 (Ino(acyl)-P)1 (Man)3 (EtN)2 (P)2 <=> (GlcN)1 (Ino(acyl)-P)1 (Man)3 (EtN)3 (P)3. Phosphatidylethanolamine + G13044 <=> 1,2-Diacyl-sn-glycerol + G13152 (R12702, EC 2.7.-.-). Catalysed by GPI ethanolamine phosphate transferase 2/3 subunit F: pigf; ethanolamine phosphate transferase 2 subunit G: pigg (100559931).

Heparan sulfate degradation (module M00078, partly present)
1) Heparan sulfate <=> (GlcA)2 (GlcN)1 (GlcNAc)1 (LIdoA)1 (S)4. Heparan sulfate + H2O <=> Heparan sulfate + G13034 (R07811, EC 3.2.1.166, 3.2.1.-). Catalysed by heparanase: hpse (100565376); heparanase 2: hpse2 (100564973).
2) (GlcA)2 (GlcN)1 (GlcNAc)1 (LIdoA)1 (S)4 <=> (GlcA)2 (GlcN)1 (GlcNAc)1 (LIdoA)1 (S)3. G13034 + H2O <=> G13035 + Sulfate (R07812, EC 3.1.6.13). Catalysed by iduronate 2-sulfatase: ids (100565846).
3) (GlcA)2 (GlcN)1 (GlcNAc)1 (LIdoA)1 (S)3 <=> (GlcA)2 (GlcN)1 (GlcNAc)1 (S)3. G13035 + H2O <=> G13036 + L-Iduronic acid (R07813, EC 3.2.1.76). Catalysed by L-iduronidase: idua (100560915).
4) (GlcA)2 (GlcN)1 (GlcNAc)1 (S)3 <=> (GlcA)2 (GlcN)1 (GlcNAc)1 (S)2. G13036 + H2O <=> G13037 + Sulfate (R07814, EC 3.10.1.1). Catalysed by N-sulfoglucosamine sulfohydrolase: sgsh (100561423).
5) (GlcA)2 (GlcN)1 (GlcNAc)1 (S)2 <=> (GlcA)2 (GlcNAc)2 (S)2. Acetyl-CoA + G13037 <=> CoA + G13038 (R07815, EC 2.3.1.78). Catalysed by heparan-alpha-glucosaminide N-acetyltransferase: hgsnat (100567269), 103279643.
6) (GlcA)2 (GlcNAc)2 (S)2 <=> (GlcA)2 (GlcNAc)1 (S)2. G13038 + H2O <=> G13039 + N-Acetyl-D-glucosamine (R07816, EC 3.2.1.50). Catalysed by alpha-N-acetylglucosaminidase: naglu (100556397).
7) (GlcA)2 (GlcNAc)1 (S)2 <=> (GlcA)2 (GlcNAc)1 (S)1. Reaction R07817. No gene is listed for this step.
8) (GlcA)2 (GlcNAc)1 (S)1 <=> (GlcA)1 (GlcNAc)1 (S)1. Reaction R07818. No gene is listed for this step.
9) (GlcA)1 (GlcNAc)1 (S)1 <=> (GlcA)1 (GlcNAc)1. G09660 + H2O <=> G02632 + Sulfate (R07819, EC 3.1.6.14). Catalysed by N-acetylglucosamine-6-sulfatase: 100551899, gns.

Ubiquinone biosynthesis, eukaryotes, 4-hydroxybenzoate + polyprenyl-PP => ubiquinone (module M00128, partly present)
1) 4-Hydroxybenzoate + all-trans-Polyprenyl diphosphate <=> 4-Hydroxy-3-polyprenylbenzoate. all-trans-Polyprenyl diphosphate + 4-Hydroxybenzoate <=> 4-Hydroxy-3-polyprenylbenzoate + Diphosphate (R05000, EC 2.5.1.39). Catalysed by 4-hydroxybenzoate polyprenyltransferase: coq2 (100565178).
2) 4-Hydroxy-3-polyprenylbenzoate <=> 3,4-Dihydroxy-5-polyprenylbenzoate. 4-Hydroxy-3-polyprenylbenzoate + 2 Reduced [2Fe-2S] ferredoxin + Oxygen + 2 H+ <=> 3,4-Dihydroxy-5-polyprenylbenzoate + 2 Oxidized [2Fe-2S] ferredoxin + H2O (R08770, EC 1.14.15.45). Catalysed by 4-hydroxy-3-polyprenylbenzoate 5-hydroxylase / 2-methoxy-6-polyprenylphenol 4-hydroxylase: coq6 (100555835).
3) 3,4-Dihydroxy-5-polyprenylbenzoate <=> 3-Methoxy-4-hydroxy-5-polyprenylbenzoate. 3,4-Dihydroxy-5-polyprenylbenzoate + S-Adenosyl-L-methionine <=> 3-Methoxy-4-hydroxy-5-polyprenylbenzoate + S-Adenosyl-L-homocysteine (R08771, EC 2.1.1.114). Catalysed by polyprenyldihydroxybenzoate methyltransferase / 3-demethylubiquinol 3-O-methyltransferase: coq3 (100552641).
4) 3-Methoxy-4-hydroxy-5-polyprenylbenzoate <=> 2-Polyprenyl-6-methoxyphenol. 3-Methoxy-4-hydroxy-5-polyprenylbenzoate <=> 2-Polyprenyl-6-methoxyphenol + CO2 (R08772, EC 4.1.1.130). Catalysed by 4-hydroxy-3-methoxy-5-polyprenylbenzoate decarboxylase: coq4 (103281383).
5) 2-Polyprenyl-6-methoxyphenol <=> 2-Methoxy-6-all-trans-polyprenyl-1,4-benzoquinol. 2-Polyprenyl-6-methoxyphenol + 2 Reduced [2Fe-2S] ferredoxin + Oxygen + 2 H+ <=> 2-Methoxy-6-all-trans-polyprenyl-1,4-benzoquinol + 2 Oxidized [2Fe-2S] ferredoxin + H2O (R13426, EC 1.14.15.46). Catalysed by 4-hydroxy-3-polyprenylbenzoate 5-hydroxylase / 2-methoxy-6-polyprenylphenol 4-hydroxylase: coq6.
6) 2-Methoxy-6-all-trans-polyprenyl-1,4-benzoquinol <=> 5-Methoxy-2-methyl-3-(all-trans-polyprenyl)benzene-1,4-diol. S-Adenosyl-L-methionine + 2-Methoxy-6-all-trans-polyprenyl-1,4-benzoquinol <=> S-Adenosyl-L-homocysteine + 5-Methoxy-2-methyl-3-(all-trans-polyprenyl)benzene-1,4-diol (R09737, EC 2.1.1.201). Catalysed by 2-methoxy-6-polyprenyl-1,4-benzoquinol methylase: coq5 (100556923).
7) 5-Methoxy-2-methyl-3-(all-trans-polyprenyl)benzene-1,4-diol => 2-Polyprenyl-3-methyl-6-methoxy-1,4-benzoquinone. Reaction R13456. No gene is listed for this step.
8) 2-Polyprenyl-3-methyl-6-methoxy-1,4-benzoquinone <=> 2-Polyprenyl-3-methyl-5-hydroxy-6-methoxy-1,4-benzoquinone. Reaction R13408. No gene is listed for this step.
9) 2-Polyprenyl-3-methyl-5-hydroxy-6-methoxy-1,4-benzoquinone <=> Ubiquinone. 2-Polyprenyl-3-methyl-5-hydroxy-6-methoxy-1,4-benzoquinone + S-Adenosyl-L-methionine <=> Ubiquinone + S-Adenosyl-L-homocysteine (R08781, EC 2.1.1.64). Catalysed by polyprenyldihydroxybenzoate methyltransferase / 3-demethylubiquinol 3-O-methyltransferase: coq3.
